modelKMX_Amylase (edkerk/pcSecYeastSpecies): Transport (part 26 of 102)
Organism: an organism or community that the file does not name
21476 reactions and 269 genes.
The model file names no subsystems; reactions are grouped by the subsystem or pathway that their identifiers have in BiGG, VMH, KEGG or MetaCyc, so a group may be only a fragment of its pathway.

- 6-O-2-O-((2-aminoethyl)phosphoryl)-alpha-D-mannosyl-(1-2)-{alpha-D-mannosyl-2-O-((2-aminoethyl)phosphoryl)-(1-2)-alpha-D-mannosyl-(1-6)-2-O-((2-aminoethyl)phosphoryl)-alpha-D-mannosyl-(1-4)-alpha-D-glucosaminyl}-O-acyl-1-phosphatidyl-1D-myo-inositol [endoplasmic reticulum] + KLMA_30124 [endoplasmic reticulum] => H2O[endoplasmic reticulum] + KLMA_30124_GPI_G1 [endoplasmic reticulum]. KLMA_30124_GPI_the luminal part of the protein is attached to a GPI anchor via a phosphoethanolaminethe luminal part of the protein is attached to a GPI anchor via a phosphoethanolamine_GPIR_complex, no gene assigned.
- KLMA_30124_GPI_G1 [endoplasmic reticulum] => palmitate [endoplasmic reticulum membrane] + KLMA_30124_GPI_G2 [endoplasmic reticulum]. KLMA_30124_GPI_removes the acyl chain from the inositol_Bst1p, no gene assigned.
- 210 H2O[endoplasmic reticulum] + 210 ATP [endoplasmic reticulum] + KLMA_50507_misf2 [endoplasmic reticulum] => 210 H+[endoplasmic reticulum] + 210 phosphate [endoplasmic reticulum] + 210 ADP [endoplasmic reticulum] + KLMA_50507_misfolding_acc [endoplasmic reticulum]. KLMA 50507 cycle accumulation sec acc kar2p complex, no gene assigned.
- H2O[endoplasmic reticulum] + GTP [endoplasmic reticulum] + KLMA_50507 [endoplasmic reticulum] => H+[endoplasmic reticulum] + GDP [endoplasmic reticulum] + phosphate [endoplasmic reticulum] + KLMA_50507_COP_coated [endoplasmic reticulum]. KLMA_50507_COPII_TransM_ERGL1B_sec_Sec12p_Sar1p_Sec23p_Sec24p_Bet1p_Bos1p_complex Pre budding complex forming for soluble proteins, no gene assigned.
- KLMA_50507_COP_coated [endoplasmic reticulum] => KLMA 50507 COP coated [cytoplasm]. KLMA_50507_COPII_common_ERGLA_Sec12p_Sar1p_Sec23p_Sec24p_Erv29p COPII formation, no gene assigned.
- H2O [cytoplasm] + GTP [cytoplasm] + KLMA 50507 COP coated [cytoplasm] => H+ [cytoplasm] + phosphate [cytoplasm] + GDP [cytoplasm] + KLMA_50507[Golgi] [Golgi]. KLMA_50507_COPII_common_ERGLA_Ypt1p_Uso1p_bug1p_Bet3p_Bet5p_Trs20p_Trs23p_Trs31p_Trs33p COPII fusion, no gene assigned.
- 4 H2O[endoplasmic reticulum] + 4 ATP [endoplasmic reticulum] + KLMA_50550 [endoplasmic reticulum] => 4 H+[endoplasmic reticulum] + 4 phosphate [endoplasmic reticulum] + 4 ADP [endoplasmic reticulum] + KLMA_50550_misf [endoplasmic reticulum]. KLMA 50550 ERAD misfold sec Kar2p complex, no gene assigned.
- 40 H2O[endoplasmic reticulum] + 40 ATP [endoplasmic reticulum] + KLMA_50550_misf2 [endoplasmic reticulum] => 40 H+[endoplasmic reticulum] + 40 phosphate [endoplasmic reticulum] + 40 ADP [endoplasmic reticulum] + KLMA_50550_misfolding_acc [endoplasmic reticulum]. KLMA 50550 cycle accumulation sec acc kar2p complex, no gene assigned.
- H2O[endoplasmic reticulum] + GTP [endoplasmic reticulum] + KLMA_50550 [endoplasmic reticulum] => H+[endoplasmic reticulum] + GDP [endoplasmic reticulum] + phosphate [endoplasmic reticulum] + KLMA_50550_COP_coated [endoplasmic reticulum]. KLMA_50550_COPII_TransM_ERGL1B_sec_Sec12p_Sar1p_Sec23p_Sec24p_Bet1p_Bos1p_complex Pre budding complex forming for soluble proteins, no gene assigned.
- KLMA_50550_COP_coated [endoplasmic reticulum] => KLMA 50550 COP coated [cytoplasm]. KLMA_50550_COPII_common_ERGLA_Sec12p_Sar1p_Sec23p_Sec24p_Erv29p COPII formation, no gene assigned.
- H2O [cytoplasm] + GTP [cytoplasm] + KLMA 50550 COP coated [cytoplasm] => H+ [cytoplasm] + phosphate [cytoplasm] + GDP [cytoplasm] + KLMA_50550[Golgi] [Golgi]. KLMA_50550_COPII_common_ERGLA_Ypt1p_Uso1p_bug1p_Bet3p_Bet5p_Trs20p_Trs23p_Trs31p_Trs33p COPII fusion, no gene assigned.
- 2 H2O[endoplasmic reticulum] + KLMA_50573_G3M9 [endoplasmic reticulum] => 2 D-glucose[endoplasmic reticulum] + KLMA_50573_G2M9 [endoplasmic reticulum]. KLMA_50573_ERNG_FLI_NG_Cwh41p_complex ER Glycan trimming I, no gene assigned.
- 2 H2O[endoplasmic reticulum] + KLMA_50573_G2M9 [endoplasmic reticulum] => 2 D-glucose[endoplasmic reticulum] + KLMA_50573_G1M9 [endoplasmic reticulum]. KLMA_50573_ERNG_FLII_NG_Rot2p_complex ER Glycan trimming II, no gene assigned.
- 2 H2O[endoplasmic reticulum] + KLMA_50573_G1M9 [endoplasmic reticulum] => 2 D-glucose[endoplasmic reticulum] + KLMA_50573_M9 [endoplasmic reticulum]. KLMA_50573_ERNG_FLIII_NG_Rot2p_complex ER Glycan trimming III, no gene assigned.
- 2 H2O[endoplasmic reticulum] + KLMA_50573_M9 [endoplasmic reticulum] => 2 D-mannose [endoplasmic reticulum] + KLMA_50573_M8 [endoplasmic reticulum]. KLMA_50573_ERNG_FLIV_NG_Mns1p_complex ER demanosylation I, no gene assigned.
- H2O[endoplasmic reticulum] + GTP [endoplasmic reticulum] + KLMA_50573_M8 [endoplasmic reticulum] => H+[endoplasmic reticulum] + GDP [endoplasmic reticulum] + phosphate [endoplasmic reticulum] + KLMA_50573_M8_COP_coated [endoplasmic reticulum]. KLMA_50573_M8_COPII_TransM_ERGL1B_sec_Sec12p_Sar1p_Sec23p_Sec24p_Bet1p_Bos1p_complex Pre budding complex forming for soluble proteins, no gene assigned.
- KLMA_50573_M8_COP_coated [endoplasmic reticulum] => KLMA 50573 M8 COP coated [cytoplasm]. KLMA_50573_M8_COPII_common_ERGLA_Sec12p_Sar1p_Sec23p_Sec24p_Erv29p COPII formation, no gene assigned.
- H2O [cytoplasm] + GTP [cytoplasm] + KLMA 50573 M8 COP coated [cytoplasm] => H+ [cytoplasm] + phosphate [cytoplasm] + GDP [cytoplasm] + KLMA 50573 M8[Golgi] [Golgi]. KLMA_50573_M8_COPII_common_ERGLA_Ypt1p_Uso1p_bug1p_Bet3p_Bet5p_Trs20p_Trs23p_Trs31p_Trs33p COPII fusion, no gene assigned.
- 8 H2O[endoplasmic reticulum] + 8 ATP [endoplasmic reticulum] + KLMA_50573_M9 [endoplasmic reticulum] => 8 H+[endoplasmic reticulum] + 8 phosphate [endoplasmic reticulum] + 8 ADP [endoplasmic reticulum] + KLMA_50573_M9_misf [endoplasmic reticulum]. KLMA 50573 M9 ERAD misfold sec Kar2p complex, no gene assigned.
- 2 H2O[endoplasmic reticulum] + KLMA_50573_M9_misf_G1 [endoplasmic reticulum] => 2 D-mannose [endoplasmic reticulum] + KLMA_50573_M9_misf_G2 [endoplasmic reticulum]. KLMA_50573_M9_ER demanosylation_s_ERAD3A_sec_Mns1p_complex, no gene assigned.
- 2 H2O[endoplasmic reticulum] + KLMA_50573_M9_misf_G2 [endoplasmic reticulum] => 2 D-mannose [endoplasmic reticulum] + KLMA_50573_M9_misf_G3 [endoplasmic reticulum]. KLMA_50573_M9_ERNG_FL_NG_Htm1p_Pdi1P complex ER demanosylation, no gene assigned.
- 80 H2O[endoplasmic reticulum] + 80 ATP [endoplasmic reticulum] + KLMA_50573_M9_misf2 [endoplasmic reticulum] => 80 H+[endoplasmic reticulum] + 80 phosphate [endoplasmic reticulum] + 80 ADP [endoplasmic reticulum] + KLMA_50573_M9_misfolding_acc [endoplasmic reticulum]. KLMA 50573 M9 cycle accumulation sec acc kar2p complex, no gene assigned.
- 8 H2O[endoplasmic reticulum] + 8 ATP [endoplasmic reticulum] + KLMA_50578 [endoplasmic reticulum] => 8 H+[endoplasmic reticulum] + 8 phosphate [endoplasmic reticulum] + 8 ADP [endoplasmic reticulum] + KLMA_50578_misf [endoplasmic reticulum]. KLMA 50578 ERAD misfold sec Kar2p complex, no gene assigned.
- 80 H2O[endoplasmic reticulum] + 80 ATP [endoplasmic reticulum] + KLMA_50578_misf2 [endoplasmic reticulum] => 80 H+[endoplasmic reticulum] + 80 phosphate [endoplasmic reticulum] + 80 ADP [endoplasmic reticulum] + KLMA_50578_misfolding_acc [endoplasmic reticulum]. KLMA 50578 cycle accumulation sec acc kar2p complex, no gene assigned.
- H2O[endoplasmic reticulum] + GTP [endoplasmic reticulum] + KLMA_50578 [endoplasmic reticulum] => H+[endoplasmic reticulum] + GDP [endoplasmic reticulum] + phosphate [endoplasmic reticulum] + KLMA_50578_COP_coated [endoplasmic reticulum]. KLMA_50578_s_COPII_normal_ERGL1A_sec_Sec12p_Sar1p_Sec23p_Sec24p_Erv29p_Bet1p_Bos1p_complex Pre budding complex forming for soluble proteins, no gene assigned.
- KLMA_50578_COP_coated [endoplasmic reticulum] => KLMA 50578 COP coated [cytoplasm]. KLMA_50578_COPII_common_ERGLA_Sec12p_Sar1p_Sec23p_Sec24p_Erv29p COPII formation, no gene assigned.
- H2O [cytoplasm] + GTP [cytoplasm] + KLMA 50578 COP coated [cytoplasm] => H+ [cytoplasm] + phosphate [cytoplasm] + GDP [cytoplasm] + KLMA_50578[Golgi] [Golgi]. KLMA_50578_COPII_common_ERGLA_Ypt1p_Uso1p_bug1p_Bet3p_Bet5p_Trs20p_Trs23p_Trs31p_Trs33p COPII fusion, no gene assigned.
- H2O[endoplasmic reticulum] + ATP [endoplasmic reticulum] + KLMA_50597 [endoplasmic reticulum] => H+[endoplasmic reticulum] + phosphate [endoplasmic reticulum] + ADP [endoplasmic reticulum] + KLMA_50597_misf [endoplasmic reticulum]. KLMA 50597 ERAD misfold sec Kar2p complex, no gene assigned.
- 10 H2O[endoplasmic reticulum] + 10 ATP [endoplasmic reticulum] + KLMA_50597_misf2 [endoplasmic reticulum] => 10 H+[endoplasmic reticulum] + 10 phosphate [endoplasmic reticulum] + 10 ADP [endoplasmic reticulum] + KLMA_50597_misfolding_acc [endoplasmic reticulum]. KLMA 50597 cycle accumulation sec acc kar2p complex, no gene assigned.
- H2O[endoplasmic reticulum] + GTP [endoplasmic reticulum] + KLMA_50597 [endoplasmic reticulum] => H+[endoplasmic reticulum] + GDP [endoplasmic reticulum] + phosphate [endoplasmic reticulum] + KLMA_50597_COP_coated [endoplasmic reticulum]. KLMA_50597_COPII_TransM_ERGL1B_sec_Sec12p_Sar1p_Sec23p_Sec24p_Bet1p_Bos1p_complex Pre budding complex forming for soluble proteins, no gene assigned.
- KLMA_50597_COP_coated [endoplasmic reticulum] => KLMA 50597 COP coated [cytoplasm]. KLMA_50597_COPII_common_ERGLA_Sec12p_Sar1p_Sec23p_Sec24p_Erv29p COPII formation, no gene assigned.
- H2O [cytoplasm] + GTP [cytoplasm] + KLMA 50597 COP coated [cytoplasm] => H+ [cytoplasm] + phosphate [cytoplasm] + GDP [cytoplasm] + KLMA_50597[Golgi] [Golgi]. KLMA_50597_COPII_common_ERGLA_Ypt1p_Uso1p_bug1p_Bet3p_Bet5p_Trs20p_Trs23p_Trs31p_Trs33p COPII fusion, no gene assigned.
- 3 H2O[endoplasmic reticulum] + KLMA_50609_G3M9 [endoplasmic reticulum] => 3 D-glucose[endoplasmic reticulum] + KLMA_50609_G2M9 [endoplasmic reticulum]. KLMA_50609_ERNG_FLI_NG_Cwh41p_complex ER Glycan trimming I, no gene assigned.
- 3 H2O[endoplasmic reticulum] + KLMA_50609_G2M9 [endoplasmic reticulum] => 3 D-glucose[endoplasmic reticulum] + KLMA_50609_G1M9 [endoplasmic reticulum]. KLMA_50609_ERNG_FLII_NG_Rot2p_complex ER Glycan trimming II, no gene assigned.
- 3 H2O[endoplasmic reticulum] + KLMA_50609_G1M9 [endoplasmic reticulum] => 3 D-glucose[endoplasmic reticulum] + KLMA_50609_M9 [endoplasmic reticulum]. KLMA_50609_ERNG_FLIII_NG_Rot2p_complex ER Glycan trimming III, no gene assigned.
- 3 H2O[endoplasmic reticulum] + KLMA_50609_M9 [endoplasmic reticulum] => 3 D-mannose [endoplasmic reticulum] + KLMA_50609_M8 [endoplasmic reticulum]. KLMA_50609_ERNG_FLIV_NG_Mns1p_complex ER demanosylation I, no gene assigned.
- H2O[endoplasmic reticulum] + GTP [endoplasmic reticulum] + KLMA_50609_M8 [endoplasmic reticulum] => H+[endoplasmic reticulum] + GDP [endoplasmic reticulum] + phosphate [endoplasmic reticulum] + KLMA_50609_M8_COP_coated [endoplasmic reticulum]. KLMA_50609_M8_COPII_TransM_ERGL1B_sec_Sec12p_Sar1p_Sec23p_Sec24p_Bet1p_Bos1p_complex Pre budding complex forming for soluble proteins, no gene assigned.
- KLMA_50609_M8_COP_coated [endoplasmic reticulum] => KLMA 50609 M8 COP coated [cytoplasm]. KLMA_50609_M8_COPII_common_ERGLA_Sec12p_Sar1p_Sec23p_Sec24p_Erv29p COPII formation, no gene assigned.
- H2O [cytoplasm] + GTP [cytoplasm] + KLMA 50609 M8 COP coated [cytoplasm] => H+ [cytoplasm] + phosphate [cytoplasm] + GDP [cytoplasm] + KLMA 50609 M8[Golgi] [Golgi]. KLMA_50609_M8_COPII_common_ERGLA_Ypt1p_Uso1p_bug1p_Bet3p_Bet5p_Trs20p_Trs23p_Trs31p_Trs33p COPII fusion, no gene assigned.
- 14 H2O[endoplasmic reticulum] + 14 ATP [endoplasmic reticulum] + KLMA_50609_M9 [endoplasmic reticulum] => 14 H+[endoplasmic reticulum] + 14 phosphate [endoplasmic reticulum] + 14 ADP [endoplasmic reticulum] + KLMA_50609_M9_misf [endoplasmic reticulum]. KLMA 50609 M9 ERAD misfold sec Kar2p complex, no gene assigned.
- 3 H2O[endoplasmic reticulum] + KLMA_50609_M9_misf_G1 [endoplasmic reticulum] => 3 D-mannose [endoplasmic reticulum] + KLMA_50609_M9_misf_G2 [endoplasmic reticulum]. KLMA_50609_M9_ER demanosylation_s_ERAD3A_sec_Mns1p_complex, no gene assigned.
- 3 H2O[endoplasmic reticulum] + KLMA_50609_M9_misf_G2 [endoplasmic reticulum] => 3 D-mannose [endoplasmic reticulum] + KLMA_50609_M9_misf_G3 [endoplasmic reticulum]. KLMA_50609_M9_ERNG_FL_NG_Htm1p_Pdi1P complex ER demanosylation, no gene assigned.
- 140 H2O[endoplasmic reticulum] + 140 ATP [endoplasmic reticulum] + KLMA_50609_M9_misf2 [endoplasmic reticulum] => 140 H+[endoplasmic reticulum] + 140 phosphate [endoplasmic reticulum] + 140 ADP [endoplasmic reticulum] + KLMA_50609_M9_misfolding_acc [endoplasmic reticulum]. KLMA 50609 M9 cycle accumulation sec acc kar2p complex, no gene assigned.
- 14 H2O[endoplasmic reticulum] + 14 ATP [endoplasmic reticulum] + KLMA_50625 [endoplasmic reticulum] => 14 H+[endoplasmic reticulum] + 14 phosphate [endoplasmic reticulum] + 14 ADP [endoplasmic reticulum] + KLMA_50625_misf [endoplasmic reticulum]. KLMA 50625 ERAD misfold sec Kar2p complex, no gene assigned.
- 140 H2O[endoplasmic reticulum] + 140 ATP [endoplasmic reticulum] + KLMA_50625_misf2 [endoplasmic reticulum] => 140 H+[endoplasmic reticulum] + 140 phosphate [endoplasmic reticulum] + 140 ADP [endoplasmic reticulum] + KLMA_50625_misfolding_acc [endoplasmic reticulum]. KLMA 50625 cycle accumulation sec acc kar2p complex, no gene assigned.
- H2O[endoplasmic reticulum] + GTP [endoplasmic reticulum] + KLMA_50625 [endoplasmic reticulum] => H+[endoplasmic reticulum] + GDP [endoplasmic reticulum] + phosphate [endoplasmic reticulum] + KLMA_50625_COP_coated [endoplasmic reticulum]. KLMA_50625_COPII_TransM_ERGL1B_sec_Sec12p_Sar1p_Sec23p_Sec24p_Bet1p_Bos1p_complex Pre budding complex forming for soluble proteins, no gene assigned.
- KLMA_50625_COP_coated [endoplasmic reticulum] => KLMA 50625 COP coated [cytoplasm]. KLMA_50625_COPII_common_ERGLA_Sec12p_Sar1p_Sec23p_Sec24p_Erv29p COPII formation, no gene assigned.
- H2O [cytoplasm] + GTP [cytoplasm] + KLMA 50625 COP coated [cytoplasm] => H+ [cytoplasm] + phosphate [cytoplasm] + GDP [cytoplasm] + KLMA_50625[Golgi] [Golgi]. KLMA_50625_COPII_common_ERGLA_Ypt1p_Uso1p_bug1p_Bet3p_Bet5p_Trs20p_Trs23p_Trs31p_Trs33p COPII fusion, no gene assigned.
- H2O[endoplasmic reticulum] + KLMA_50637_GPI_G2 [endoplasmic reticulum] => oleate [endoplasmic reticulum] + KLMA_50637_GPI_G3 [endoplasmic reticulum]. KLMA_50637_GPI_removal of the unsaturated acyl chain at the sn-2 position of diacylglycerol to form lyso-GPI_Per1p, no gene assigned.
- 2 H2O[endoplasmic reticulum] + KLMA_50637_GPI_G6_M9_misf_G1 [endoplasmic reticulum] => 2 D-mannose [endoplasmic reticulum] + KLMA_50637_GPI_G6_M9_misf_G2 [endoplasmic reticulum]. KLMA_50637_GPI_G6_M9_ER demanosylation_s_ERAD3A_sec_Mns1p_complex, no gene assigned.
- 2 H2O[endoplasmic reticulum] + KLMA_50637_GPI_G6_M9_misf_G2 [endoplasmic reticulum] => 2 D-mannose [endoplasmic reticulum] + KLMA_50637_GPI_G6_M9_misf_G3 [endoplasmic reticulum]. KLMA_50637_GPI_G6_M9_ERNG_FL_NG_Htm1p_Pdi1P complex ER demanosylation, no gene assigned.
- H2O[endoplasmic reticulum] + KLMA_50637_GPI_G6_M9_misf_G3 [endoplasmic reticulum] => 6-O-2-O-alpha-D-mannosyl-(1-2)-{alpha-D-mannosyl-2-O-((2-aminoethyl)phosphoryl)-(1-2)-alpha-D-mannosyl-(1-6)-2-O-((2-aminoethyl)phosphoryl)-alpha-D-mannosyl-(1-4)-alpha-D-glucosaminyl}-O-inositol-P-ceramide C (C26) [endoplasmic reticulum] + KLMA_50637_GPI_G6_M9_misf_G4 [endoplasmic reticulum]. KLMA 50637 GPI G6 M9 GPImisfoldII, no gene assigned.
- 140 H2O[endoplasmic reticulum] + 140 ATP [endoplasmic reticulum] + KLMA_50637_GPI_G6_M9_misf2 [endoplasmic reticulum] => 140 H+[endoplasmic reticulum] + 140 phosphate [endoplasmic reticulum] + 140 ADP [endoplasmic reticulum] + KLMA_50637_GPI_G6_M9_misfolding_acc [endoplasmic reticulum]. KLMA 50637 GPI G6 M9 cycle accumulation sec acc kar2p complex, no gene assigned.
- H2O[endoplasmic reticulum] + KLMA_60002_G3M9 [endoplasmic reticulum] => D-glucose[endoplasmic reticulum] + KLMA_60002_G2M9 [endoplasmic reticulum]. KLMA_60002_ERNG_FLI_NG_Cwh41p_complex ER Glycan trimming I, no gene assigned.
- H2O[endoplasmic reticulum] + KLMA_60002_G2M9 [endoplasmic reticulum] => D-glucose[endoplasmic reticulum] + KLMA_60002_G1M9 [endoplasmic reticulum]. KLMA_60002_ERNG_FLII_NG_Rot2p_complex ER Glycan trimming II, no gene assigned.
- H2O[endoplasmic reticulum] + KLMA_60002_G1M9 [endoplasmic reticulum] => D-glucose[endoplasmic reticulum] + KLMA_60002_M9 [endoplasmic reticulum]. KLMA_60002_ERNG_FLIII_NG_Rot2p_complex ER Glycan trimming III, no gene assigned.
- H2O[endoplasmic reticulum] + KLMA_60002_M9 [endoplasmic reticulum] => D-mannose [endoplasmic reticulum] + KLMA_60002_M8 [endoplasmic reticulum]. KLMA_60002_ERNG_FLIV_NG_Mns1p_complex ER demanosylation I, no gene assigned.
- H2O[endoplasmic reticulum] + GTP [endoplasmic reticulum] + KLMA_60002_M8 [endoplasmic reticulum] => H+[endoplasmic reticulum] + GDP [endoplasmic reticulum] + phosphate [endoplasmic reticulum] + KLMA_60002_M8_COP_coated [endoplasmic reticulum]. KLMA_60002_M8_s_COPII_normal_ERGL1A_sec_Sec12p_Sar1p_Sec23p_Sec24p_Erv29p_Bet1p_Bos1p_complex Pre budding complex forming for soluble proteins, no gene assigned.
- KLMA_60002_M8_COP_coated [endoplasmic reticulum] => KLMA 60002 M8 COP coated [cytoplasm]. KLMA_60002_M8_COPII_common_ERGLA_Sec12p_Sar1p_Sec23p_Sec24p_Erv29p COPII formation, no gene assigned.
- H2O [cytoplasm] + GTP [cytoplasm] + KLMA 60002 M8 COP coated [cytoplasm] => H+ [cytoplasm] + phosphate [cytoplasm] + GDP [cytoplasm] + KLMA 60002 M8[Golgi] [Golgi]. KLMA_60002_M8_COPII_common_ERGLA_Ypt1p_Uso1p_bug1p_Bet3p_Bet5p_Trs20p_Trs23p_Trs31p_Trs33p COPII fusion, no gene assigned.
- 13 H2O[endoplasmic reticulum] + 13 ATP [endoplasmic reticulum] + KLMA_60002_M9 [endoplasmic reticulum] => 13 H+[endoplasmic reticulum] + 13 phosphate [endoplasmic reticulum] + 13 ADP [endoplasmic reticulum] + KLMA_60002_M9_misf [endoplasmic reticulum]. KLMA 60002 M9 ERAD misfold sec Kar2p complex, no gene assigned.
- H2O[endoplasmic reticulum] + KLMA_60002_M9_misf_G1 [endoplasmic reticulum] => D-mannose [endoplasmic reticulum] + KLMA_60002_M9_misf_G2 [endoplasmic reticulum]. KLMA_60002_M9_ER demanosylation_s_ERAD3A_sec_Mns1p_complex, no gene assigned.
- H2O[endoplasmic reticulum] + KLMA_60002_M9_misf_G2 [endoplasmic reticulum] => D-mannose [endoplasmic reticulum] + KLMA_60002_M9_misf_G3 [endoplasmic reticulum]. KLMA_60002_M9_ERNG_FL_NG_Htm1p_Pdi1P complex ER demanosylation, no gene assigned.
- 130 H2O[endoplasmic reticulum] + 130 ATP [endoplasmic reticulum] + KLMA_60002_M9_misf2 [endoplasmic reticulum] => 130 H+[endoplasmic reticulum] + 130 phosphate [endoplasmic reticulum] + 130 ADP [endoplasmic reticulum] + KLMA_60002_M9_misfolding_acc [endoplasmic reticulum]. KLMA 60002 M9 cycle accumulation sec acc kar2p complex, no gene assigned.
- 2 H2O[endoplasmic reticulum] + KLMA_60009_G3M9 [endoplasmic reticulum] => 2 D-glucose[endoplasmic reticulum] + KLMA_60009_G2M9 [endoplasmic reticulum]. KLMA_60009_ERNG_FLI_NG_Cwh41p_complex ER Glycan trimming I, no gene assigned.
- 2 H2O[endoplasmic reticulum] + KLMA_60009_G2M9 [endoplasmic reticulum] => 2 D-glucose[endoplasmic reticulum] + KLMA_60009_G1M9 [endoplasmic reticulum]. KLMA_60009_ERNG_FLII_NG_Rot2p_complex ER Glycan trimming II, no gene assigned.
- 2 H2O[endoplasmic reticulum] + KLMA_60009_G1M9 [endoplasmic reticulum] => 2 D-glucose[endoplasmic reticulum] + KLMA_60009_M9 [endoplasmic reticulum]. KLMA_60009_ERNG_FLIII_NG_Rot2p_complex ER Glycan trimming III, no gene assigned.
- 2 H2O[endoplasmic reticulum] + KLMA_60009_M9 [endoplasmic reticulum] => 2 D-mannose [endoplasmic reticulum] + KLMA_60009_M8 [endoplasmic reticulum]. KLMA_60009_ERNG_FLIV_NG_Mns1p_complex ER demanosylation I, no gene assigned.
- H2O[endoplasmic reticulum] + GTP [endoplasmic reticulum] + KLMA_60009_M8 [endoplasmic reticulum] => H+[endoplasmic reticulum] + GDP [endoplasmic reticulum] + phosphate [endoplasmic reticulum] + KLMA_60009_M8_COP_coated [endoplasmic reticulum]. KLMA_60009_M8_COPII_TransM_ERGL1B_sec_Sec12p_Sar1p_Sec23p_Sec24p_Bet1p_Bos1p_complex Pre budding complex forming for soluble proteins, no gene assigned.
- KLMA_60009_M8_COP_coated [endoplasmic reticulum] => KLMA 60009 M8 COP coated [cytoplasm]. KLMA_60009_M8_COPII_common_ERGLA_Sec12p_Sar1p_Sec23p_Sec24p_Erv29p COPII formation, no gene assigned.
- H2O [cytoplasm] + GTP [cytoplasm] + KLMA 60009 M8 COP coated [cytoplasm] => H+ [cytoplasm] + phosphate [cytoplasm] + GDP [cytoplasm] + KLMA 60009 M8[Golgi] [Golgi]. KLMA_60009_M8_COPII_common_ERGLA_Ypt1p_Uso1p_bug1p_Bet3p_Bet5p_Trs20p_Trs23p_Trs31p_Trs33p COPII fusion, no gene assigned.
- 15 H2O[endoplasmic reticulum] + 15 ATP [endoplasmic reticulum] + KLMA_60009_M9 [endoplasmic reticulum] => 15 H+[endoplasmic reticulum] + 15 phosphate [endoplasmic reticulum] + 15 ADP [endoplasmic reticulum] + KLMA_60009_M9_misf [endoplasmic reticulum]. KLMA 60009 M9 ERAD misfold sec Kar2p complex, no gene assigned.
- 6-O-2-O-((2-aminoethyl)phosphoryl)-alpha-D-mannosyl-(1-2)-{alpha-D-mannosyl-2-O-((2-aminoethyl)phosphoryl)-(1-2)-alpha-D-mannosyl-(1-6)-2-O-((2-aminoethyl)phosphoryl)-alpha-D-mannosyl-(1-4)-alpha-D-glucosaminyl}-O-acyl-1-phosphatidyl-1D-myo-inositol [endoplasmic reticulum] + KLMA_30164 [endoplasmic reticulum] => H2O[endoplasmic reticulum] + KLMA_30164_GPI_G1 [endoplasmic reticulum]. KLMA_30164_GPI_the luminal part of the protein is attached to a GPI anchor via a phosphoethanolaminethe luminal part of the protein is attached to a GPI anchor via a phosphoethanolamine_GPIR_complex, no gene assigned.
- KLMA_30164_GPI_G1 [endoplasmic reticulum] => palmitate [endoplasmic reticulum membrane] + KLMA_30164_GPI_G2 [endoplasmic reticulum]. KLMA_30164_GPI_removes the acyl chain from the inositol_Bst1p, no gene assigned.
- 2 H2O[endoplasmic reticulum] + KLMA_60009_M9_misf_G1 [endoplasmic reticulum] => 2 D-mannose [endoplasmic reticulum] + KLMA_60009_M9_misf_G2 [endoplasmic reticulum]. KLMA_60009_M9_ER demanosylation_s_ERAD3A_sec_Mns1p_complex, no gene assigned.
- 2 H2O[endoplasmic reticulum] + KLMA_60009_M9_misf_G2 [endoplasmic reticulum] => 2 D-mannose [endoplasmic reticulum] + KLMA_60009_M9_misf_G3 [endoplasmic reticulum]. KLMA_60009_M9_ERNG_FL_NG_Htm1p_Pdi1P complex ER demanosylation, no gene assigned.
- 150 H2O[endoplasmic reticulum] + 150 ATP [endoplasmic reticulum] + KLMA_60009_M9_misf2 [endoplasmic reticulum] => 150 H+[endoplasmic reticulum] + 150 phosphate [endoplasmic reticulum] + 150 ADP [endoplasmic reticulum] + KLMA_60009_M9_misfolding_acc [endoplasmic reticulum]. KLMA 60009 M9 cycle accumulation sec acc kar2p complex, no gene assigned.
- 10 H2O[endoplasmic reticulum] + KLMA_60036_G3M9 [endoplasmic reticulum] => 10 D-glucose[endoplasmic reticulum] + KLMA_60036_G2M9 [endoplasmic reticulum]. KLMA_60036_ERNG_FLI_NG_Cwh41p_complex ER Glycan trimming I, no gene assigned.
- 10 H2O[endoplasmic reticulum] + KLMA_60036_G2M9 [endoplasmic reticulum] => 10 D-glucose[endoplasmic reticulum] + KLMA_60036_G1M9 [endoplasmic reticulum]. KLMA_60036_ERNG_FLII_NG_Rot2p_complex ER Glycan trimming II, no gene assigned.
- 10 H2O[endoplasmic reticulum] + KLMA_60036_G1M9 [endoplasmic reticulum] => 10 D-glucose[endoplasmic reticulum] + KLMA_60036_M9 [endoplasmic reticulum]. KLMA_60036_ERNG_FLIII_NG_Rot2p_complex ER Glycan trimming III, no gene assigned.
- 10 H2O[endoplasmic reticulum] + KLMA_60036_M9 [endoplasmic reticulum] => 10 D-mannose [endoplasmic reticulum] + KLMA_60036_M8 [endoplasmic reticulum]. KLMA_60036_ERNG_FLIV_NG_Mns1p_complex ER demanosylation I, no gene assigned.
- H2O[endoplasmic reticulum] + GTP [endoplasmic reticulum] + KLMA_60036_M8 [endoplasmic reticulum] => H+[endoplasmic reticulum] + GDP [endoplasmic reticulum] + phosphate [endoplasmic reticulum] + KLMA_60036_M8_COP_coated [endoplasmic reticulum]. KLMA_60036_M8_COPII_TransM_ERGL1B_sec_Sec12p_Sar1p_Sec23p_Sec24p_Bet1p_Bos1p_complex Pre budding complex forming for soluble proteins, no gene assigned.
- KLMA_60036_M8_COP_coated [endoplasmic reticulum] => KLMA 60036 M8 COP coated [cytoplasm]. KLMA_60036_M8_COPII_common_ERGLA_Sec12p_Sar1p_Sec23p_Sec24p_Erv29p COPII formation, no gene assigned.
- H2O [cytoplasm] + GTP [cytoplasm] + KLMA 60036 M8 COP coated [cytoplasm] => H+ [cytoplasm] + phosphate [cytoplasm] + GDP [cytoplasm] + KLMA 60036 M8[Golgi] [Golgi]. KLMA_60036_M8_COPII_common_ERGLA_Ypt1p_Uso1p_bug1p_Bet3p_Bet5p_Trs20p_Trs23p_Trs31p_Trs33p COPII fusion, no gene assigned.
- 26 H2O[endoplasmic reticulum] + 26 ATP [endoplasmic reticulum] + KLMA_60036_M9 [endoplasmic reticulum] => 26 H+[endoplasmic reticulum] + 26 phosphate [endoplasmic reticulum] + 26 ADP [endoplasmic reticulum] + KLMA_60036_M9_misf [endoplasmic reticulum]. KLMA 60036 M9 ERAD misfold sec Kar2p complex, no gene assigned.
- 10 H2O[endoplasmic reticulum] + KLMA_60036_M9_misf_G1 [endoplasmic reticulum] => 10 D-mannose [endoplasmic reticulum] + KLMA_60036_M9_misf_G2 [endoplasmic reticulum]. KLMA_60036_M9_ER demanosylation_s_ERAD3A_sec_Mns1p_complex, no gene assigned.
- 10 H2O[endoplasmic reticulum] + KLMA_60036_M9_misf_G2 [endoplasmic reticulum] => 10 D-mannose [endoplasmic reticulum] + KLMA_60036_M9_misf_G3 [endoplasmic reticulum]. KLMA_60036_M9_ERNG_FL_NG_Htm1p_Pdi1P complex ER demanosylation, no gene assigned.
- 260 H2O[endoplasmic reticulum] + 260 ATP [endoplasmic reticulum] + KLMA_60036_M9_misf2 [endoplasmic reticulum] => 260 H+[endoplasmic reticulum] + 260 phosphate [endoplasmic reticulum] + 260 ADP [endoplasmic reticulum] + KLMA_60036_M9_misfolding_acc [endoplasmic reticulum]. KLMA 60036 M9 cycle accumulation sec acc kar2p complex, no gene assigned.
- H2O[endoplasmic reticulum] + KLMA_60037_GPI_G2 [endoplasmic reticulum] => oleate [endoplasmic reticulum] + KLMA_60037_GPI_G3 [endoplasmic reticulum]. KLMA_60037_GPI_removal of the unsaturated acyl chain at the sn-2 position of diacylglycerol to form lyso-GPI_Per1p, no gene assigned.
- 7 H2O[endoplasmic reticulum] + KLMA_60037_GPI_G6_M9_misf_G1 [endoplasmic reticulum] => 7 D-mannose [endoplasmic reticulum] + KLMA_60037_GPI_G6_M9_misf_G2 [endoplasmic reticulum]. KLMA_60037_GPI_G6_M9_ER demanosylation_s_ERAD3A_sec_Mns1p_complex, no gene assigned.
- 7 H2O[endoplasmic reticulum] + KLMA_60037_GPI_G6_M9_misf_G2 [endoplasmic reticulum] => 7 D-mannose [endoplasmic reticulum] + KLMA_60037_GPI_G6_M9_misf_G3 [endoplasmic reticulum]. KLMA_60037_GPI_G6_M9_ERNG_FL_NG_Htm1p_Pdi1P complex ER demanosylation, no gene assigned.
- H2O[endoplasmic reticulum] + KLMA_60037_GPI_G6_M9_misf_G3 [endoplasmic reticulum] => 6-O-2-O-alpha-D-mannosyl-(1-2)-{alpha-D-mannosyl-2-O-((2-aminoethyl)phosphoryl)-(1-2)-alpha-D-mannosyl-(1-6)-2-O-((2-aminoethyl)phosphoryl)-alpha-D-mannosyl-(1-4)-alpha-D-glucosaminyl}-O-inositol-P-ceramide C (C26) [endoplasmic reticulum] + KLMA_60037_GPI_G6_M9_misf_G4 [endoplasmic reticulum]. KLMA 60037 GPI G6 M9 GPImisfoldII, no gene assigned.
- 560 H2O[endoplasmic reticulum] + 560 ATP [endoplasmic reticulum] + KLMA_60037_GPI_G6_M9_misf2 [endoplasmic reticulum] => 560 H+[endoplasmic reticulum] + 560 phosphate [endoplasmic reticulum] + 560 ADP [endoplasmic reticulum] + KLMA_60037_GPI_G6_M9_misfolding_acc [endoplasmic reticulum]. KLMA 60037 GPI G6 M9 cycle accumulation sec acc kar2p complex, no gene assigned.
- H2O[endoplasmic reticulum] + KLMA_60040_G3M9 [endoplasmic reticulum] => D-glucose[endoplasmic reticulum] + KLMA_60040_G2M9 [endoplasmic reticulum]. KLMA_60040_ERNG_FLI_NG_Cwh41p_complex ER Glycan trimming I, no gene assigned.
- H2O[endoplasmic reticulum] + KLMA_60040_G2M9 [endoplasmic reticulum] => D-glucose[endoplasmic reticulum] + KLMA_60040_G1M9 [endoplasmic reticulum]. KLMA_60040_ERNG_FLII_NG_Rot2p_complex ER Glycan trimming II, no gene assigned.
- H2O[endoplasmic reticulum] + KLMA_60040_G1M9 [endoplasmic reticulum] => D-glucose[endoplasmic reticulum] + KLMA_60040_M9 [endoplasmic reticulum]. KLMA_60040_ERNG_FLIII_NG_Rot2p_complex ER Glycan trimming III, no gene assigned.
- H2O[endoplasmic reticulum] + KLMA_60040_M9 [endoplasmic reticulum] => D-mannose [endoplasmic reticulum] + KLMA_60040_M8 [endoplasmic reticulum]. KLMA_60040_ERNG_FLIV_NG_Mns1p_complex ER demanosylation I, no gene assigned.
- H2O[endoplasmic reticulum] + GTP [endoplasmic reticulum] + KLMA_60040_M8 [endoplasmic reticulum] => H+[endoplasmic reticulum] + GDP [endoplasmic reticulum] + phosphate [endoplasmic reticulum] + KLMA_60040_M8_COP_coated [endoplasmic reticulum]. KLMA_60040_M8_COPII_TransM_ERGL1B_sec_Sec12p_Sar1p_Sec23p_Sec24p_Bet1p_Bos1p_complex Pre budding complex forming for soluble proteins, no gene assigned.
- KLMA_60040_M8_COP_coated [endoplasmic reticulum] => KLMA 60040 M8 COP coated [cytoplasm]. KLMA_60040_M8_COPII_common_ERGLA_Sec12p_Sar1p_Sec23p_Sec24p_Erv29p COPII formation, no gene assigned.
- H2O [cytoplasm] + GTP [cytoplasm] + KLMA 60040 M8 COP coated [cytoplasm] => H+ [cytoplasm] + phosphate [cytoplasm] + GDP [cytoplasm] + KLMA 60040 M8[Golgi] [Golgi]. KLMA_60040_M8_COPII_common_ERGLA_Ypt1p_Uso1p_bug1p_Bet3p_Bet5p_Trs20p_Trs23p_Trs31p_Trs33p COPII fusion, no gene assigned.
- 10 H2O[endoplasmic reticulum] + 10 ATP [endoplasmic reticulum] + KLMA_60040_M9 [endoplasmic reticulum] => 10 H+[endoplasmic reticulum] + 10 phosphate [endoplasmic reticulum] + 10 ADP [endoplasmic reticulum] + KLMA_60040_M9_misf [endoplasmic reticulum]. KLMA 60040 M9 ERAD misfold sec Kar2p complex, no gene assigned.
- H2O[endoplasmic reticulum] + KLMA_60040_M9_misf_G1 [endoplasmic reticulum] => D-mannose [endoplasmic reticulum] + KLMA_60040_M9_misf_G2 [endoplasmic reticulum]. KLMA_60040_M9_ER demanosylation_s_ERAD3A_sec_Mns1p_complex, no gene assigned.
- H2O[endoplasmic reticulum] + KLMA_60040_M9_misf_G2 [endoplasmic reticulum] => D-mannose [endoplasmic reticulum] + KLMA_60040_M9_misf_G3 [endoplasmic reticulum]. KLMA_60040_M9_ERNG_FL_NG_Htm1p_Pdi1P complex ER demanosylation, no gene assigned.
- 100 H2O[endoplasmic reticulum] + 100 ATP [endoplasmic reticulum] + KLMA_60040_M9_misf2 [endoplasmic reticulum] => 100 H+[endoplasmic reticulum] + 100 phosphate [endoplasmic reticulum] + 100 ADP [endoplasmic reticulum] + KLMA_60040_M9_misfolding_acc [endoplasmic reticulum]. KLMA 60040 M9 cycle accumulation sec acc kar2p complex, no gene assigned.
- H2O[endoplasmic reticulum] + KLMA_60041_G3M9 [endoplasmic reticulum] => D-glucose[endoplasmic reticulum] + KLMA_60041_G2M9 [endoplasmic reticulum]. KLMA_60041_ERNG_FLI_NG_Cwh41p_complex ER Glycan trimming I, no gene assigned.
- H2O[endoplasmic reticulum] + KLMA_60041_G2M9 [endoplasmic reticulum] => D-glucose[endoplasmic reticulum] + KLMA_60041_G1M9 [endoplasmic reticulum]. KLMA_60041_ERNG_FLII_NG_Rot2p_complex ER Glycan trimming II, no gene assigned.
- H2O[endoplasmic reticulum] + KLMA_60041_G1M9 [endoplasmic reticulum] => D-glucose[endoplasmic reticulum] + KLMA_60041_M9 [endoplasmic reticulum]. KLMA_60041_ERNG_FLIII_NG_Rot2p_complex ER Glycan trimming III, no gene assigned.
- H2O[endoplasmic reticulum] + KLMA_60041_M9 [endoplasmic reticulum] => D-mannose [endoplasmic reticulum] + KLMA_60041_M8 [endoplasmic reticulum]. KLMA_60041_ERNG_FLIV_NG_Mns1p_complex ER demanosylation I, no gene assigned.
- H2O[endoplasmic reticulum] + GTP [endoplasmic reticulum] + KLMA_60041_M8 [endoplasmic reticulum] => H+[endoplasmic reticulum] + GDP [endoplasmic reticulum] + phosphate [endoplasmic reticulum] + KLMA_60041_M8_COP_coated [endoplasmic reticulum]. KLMA_60041_M8_s_COPII_normal_ERGL1A_sec_Sec12p_Sar1p_Sec23p_Sec24p_Erv29p_Bet1p_Bos1p_complex Pre budding complex forming for soluble proteins, no gene assigned.
- KLMA_60041_M8_COP_coated [endoplasmic reticulum] => KLMA 60041 M8 COP coated [cytoplasm]. KLMA_60041_M8_COPII_common_ERGLA_Sec12p_Sar1p_Sec23p_Sec24p_Erv29p COPII formation, no gene assigned.
- H2O [cytoplasm] + GTP [cytoplasm] + KLMA 60041 M8 COP coated [cytoplasm] => H+ [cytoplasm] + phosphate [cytoplasm] + GDP [cytoplasm] + KLMA 60041 M8[Golgi] [Golgi]. KLMA_60041_M8_COPII_common_ERGLA_Ypt1p_Uso1p_bug1p_Bet3p_Bet5p_Trs20p_Trs23p_Trs31p_Trs33p COPII fusion, no gene assigned.
- 9 H2O[endoplasmic reticulum] + 9 ATP [endoplasmic reticulum] + KLMA_60041_M9 [endoplasmic reticulum] => 9 H+[endoplasmic reticulum] + 9 phosphate [endoplasmic reticulum] + 9 ADP [endoplasmic reticulum] + KLMA_60041_M9_misf [endoplasmic reticulum]. KLMA 60041 M9 ERAD misfold sec Kar2p complex, no gene assigned.
- H2O[endoplasmic reticulum] + KLMA_60041_M9_misf_G1 [endoplasmic reticulum] => D-mannose [endoplasmic reticulum] + KLMA_60041_M9_misf_G2 [endoplasmic reticulum]. KLMA_60041_M9_ER demanosylation_s_ERAD3A_sec_Mns1p_complex, no gene assigned.
- H2O[endoplasmic reticulum] + KLMA_60041_M9_misf_G2 [endoplasmic reticulum] => D-mannose [endoplasmic reticulum] + KLMA_60041_M9_misf_G3 [endoplasmic reticulum]. KLMA_60041_M9_ERNG_FL_NG_Htm1p_Pdi1P complex ER demanosylation, no gene assigned.
- 90 H2O[endoplasmic reticulum] + 90 ATP [endoplasmic reticulum] + KLMA_60041_M9_misf2 [endoplasmic reticulum] => 90 H+[endoplasmic reticulum] + 90 phosphate [endoplasmic reticulum] + 90 ADP [endoplasmic reticulum] + KLMA_60041_M9_misfolding_acc [endoplasmic reticulum]. KLMA 60041 M9 cycle accumulation sec acc kar2p complex, no gene assigned.
- H2O[endoplasmic reticulum] + KLMA_60055_G3M9 [endoplasmic reticulum] => D-glucose[endoplasmic reticulum] + KLMA_60055_G2M9 [endoplasmic reticulum]. KLMA_60055_ERNG_FLI_NG_Cwh41p_complex ER Glycan trimming I, no gene assigned.
- H2O[endoplasmic reticulum] + KLMA_60055_G2M9 [endoplasmic reticulum] => D-glucose[endoplasmic reticulum] + KLMA_60055_G1M9 [endoplasmic reticulum]. KLMA_60055_ERNG_FLII_NG_Rot2p_complex ER Glycan trimming II, no gene assigned.
- H2O[endoplasmic reticulum] + KLMA_60055_G1M9 [endoplasmic reticulum] => D-glucose[endoplasmic reticulum] + KLMA_60055_M9 [endoplasmic reticulum]. KLMA_60055_ERNG_FLIII_NG_Rot2p_complex ER Glycan trimming III, no gene assigned.
- H2O[endoplasmic reticulum] + KLMA_60055_M9 [endoplasmic reticulum] => D-mannose [endoplasmic reticulum] + KLMA_60055_M8 [endoplasmic reticulum]. KLMA_60055_ERNG_FLIV_NG_Mns1p_complex ER demanosylation I, no gene assigned.
- H2O[endoplasmic reticulum] + GTP [endoplasmic reticulum] + KLMA_60055_M8 [endoplasmic reticulum] => H+[endoplasmic reticulum] + GDP [endoplasmic reticulum] + phosphate [endoplasmic reticulum] + KLMA_60055_M8_COP_coated [endoplasmic reticulum]. KLMA_60055_M8_COPII_TransM_ERGL1B_sec_Sec12p_Sar1p_Sec23p_Sec24p_Bet1p_Bos1p_complex Pre budding complex forming for soluble proteins, no gene assigned.
- KLMA_60055_M8_COP_coated [endoplasmic reticulum] => KLMA 60055 M8 COP coated [cytoplasm]. KLMA_60055_M8_COPII_common_ERGLA_Sec12p_Sar1p_Sec23p_Sec24p_Erv29p COPII formation, no gene assigned.
- H2O [cytoplasm] + GTP [cytoplasm] + KLMA 60055 M8 COP coated [cytoplasm] => H+ [cytoplasm] + phosphate [cytoplasm] + GDP [cytoplasm] + KLMA 60055 M8[Golgi] [Golgi]. KLMA_60055_M8_COPII_common_ERGLA_Ypt1p_Uso1p_bug1p_Bet3p_Bet5p_Trs20p_Trs23p_Trs31p_Trs33p COPII fusion, no gene assigned.
- 13 H2O[endoplasmic reticulum] + 13 ATP [endoplasmic reticulum] + KLMA_60055_M9 [endoplasmic reticulum] => 13 H+[endoplasmic reticulum] + 13 phosphate [endoplasmic reticulum] + 13 ADP [endoplasmic reticulum] + KLMA_60055_M9_misf [endoplasmic reticulum]. KLMA 60055 M9 ERAD misfold sec Kar2p complex, no gene assigned.
- H2O[endoplasmic reticulum] + KLMA_60055_M9_misf_G1 [endoplasmic reticulum] => D-mannose [endoplasmic reticulum] + KLMA_60055_M9_misf_G2 [endoplasmic reticulum]. KLMA_60055_M9_ER demanosylation_s_ERAD3A_sec_Mns1p_complex, no gene assigned.
- H2O[endoplasmic reticulum] + KLMA_60055_M9_misf_G2 [endoplasmic reticulum] => D-mannose [endoplasmic reticulum] + KLMA_60055_M9_misf_G3 [endoplasmic reticulum]. KLMA_60055_M9_ERNG_FL_NG_Htm1p_Pdi1P complex ER demanosylation, no gene assigned.
- 130 H2O[endoplasmic reticulum] + 130 ATP [endoplasmic reticulum] + KLMA_60055_M9_misf2 [endoplasmic reticulum] => 130 H+[endoplasmic reticulum] + 130 phosphate [endoplasmic reticulum] + 130 ADP [endoplasmic reticulum] + KLMA_60055_M9_misfolding_acc [endoplasmic reticulum]. KLMA 60055 M9 cycle accumulation sec acc kar2p complex, no gene assigned.
- 15 H2O[endoplasmic reticulum] + 15 ATP [endoplasmic reticulum] + KLMA_60067 [endoplasmic reticulum] => 15 H+[endoplasmic reticulum] + 15 phosphate [endoplasmic reticulum] + 15 ADP [endoplasmic reticulum] + KLMA_60067_misf [endoplasmic reticulum]. KLMA 60067 ERAD misfold sec Kar2p complex, no gene assigned.
- 150 H2O[endoplasmic reticulum] + 150 ATP [endoplasmic reticulum] + KLMA_60067_misf2 [endoplasmic reticulum] => 150 H+[endoplasmic reticulum] + 150 phosphate [endoplasmic reticulum] + 150 ADP [endoplasmic reticulum] + KLMA_60067_misfolding_acc [endoplasmic reticulum]. KLMA 60067 cycle accumulation sec acc kar2p complex, no gene assigned.
- H2O[endoplasmic reticulum] + GTP [endoplasmic reticulum] + KLMA_60067 [endoplasmic reticulum] => H+[endoplasmic reticulum] + GDP [endoplasmic reticulum] + phosphate [endoplasmic reticulum] + KLMA_60067_COP_coated [endoplasmic reticulum]. KLMA_60067_COPII_TransM_ERGL1B_sec_Sec12p_Sar1p_Sec23p_Sec24p_Bet1p_Bos1p_complex Pre budding complex forming for soluble proteins, no gene assigned.
- KLMA_60067_COP_coated [endoplasmic reticulum] => KLMA 60067 COP coated [cytoplasm]. KLMA_60067_COPII_common_ERGLA_Sec12p_Sar1p_Sec23p_Sec24p_Erv29p COPII formation, no gene assigned.
- H2O [cytoplasm] + GTP [cytoplasm] + KLMA 60067 COP coated [cytoplasm] => H+ [cytoplasm] + phosphate [cytoplasm] + GDP [cytoplasm] + KLMA_60067[Golgi] [Golgi]. KLMA_60067_COPII_common_ERGLA_Ypt1p_Uso1p_bug1p_Bet3p_Bet5p_Trs20p_Trs23p_Trs31p_Trs33p COPII fusion, no gene assigned.
- 4 H2O[endoplasmic reticulum] + KLMA_60070_OG_M1_G3M9 [endoplasmic reticulum] => 4 D-glucose[endoplasmic reticulum] + KLMA_60070_OG_M1_G2M9 [endoplasmic reticulum]. KLMA_60070_OG_M1_ERNG_FLI_NG_Cwh41p_complex ER Glycan trimming I, no gene assigned.
- 4 H2O[endoplasmic reticulum] + KLMA_60070_OG_M1_G2M9 [endoplasmic reticulum] => 4 D-glucose[endoplasmic reticulum] + KLMA_60070_OG_M1_G1M9 [endoplasmic reticulum]. KLMA_60070_OG_M1_ERNG_FLII_NG_Rot2p_complex ER Glycan trimming II, no gene assigned.